Starch and sucrose metabolism in Helicobacter pylori P12
Subsystem of 570508.6 (emmamglass/Bacterial_Pathogens_GENRE_Database), a genome-scale metabolic model of Helicobacter pylori P12. It holds 3 reactions and 3 genes.
The model file names no subsystems; reactions are grouped by the subsystem or pathway that their identifiers have in BiGG, VMH, KEGG or MetaCyc, so a group may be only a fragment of its pathway.
The model names genes by KEGG entries, such as deo:CAY53_10930. These are probably homologs, not this organism's own genes.

reaction | equation | compartment | EC | gene rule | PMID
UDP glucuronic epimerase | UDPglucuronate <-> UDPgalacturonate | cytosol | 5.1.3.6 | deo:CAY53_10930 | -
beta-D-Glucose 1-phosphate 1,6-phosphomutase | beta-D-Glucose 1-phosphate <-> beta-D-Glucose 6-phosphate | cytosol | 5.4.2.6 | dds:Ddes_2045 | -
UDP-glucose:glycogen 4-alpha-D-glucosyltransferase | UDP -> UDP-glucose | cytosol | 2.4.1.11, 2.4.1.12, 2.4.1.168 | slac:SKTS_32390 | -